# Biosynthesis of secondary metabolites - Faecalibacterium wellingii
KEGG pathway fah01110
Organism: Faecalibacterium wellingii (Prokaryotes > Bacteria > Clostridia > Faecalibacterium)
The steps and any description are KEGG's general ones. This genome's genes are matched to them by orthology.
Only part of this genome's gene assignments is listed here.
Class: Pathway map

Histidine biosynthesis, PRPP => histidine (module M00026, complete in this genome)
(1) 5-Phospho-alpha-D-ribose 1-diphosphate <=> 1-(5-Phospho-D-ribosyl)-ATP. 1-(5-Phospho-D-ribosyl)-ATP + Diphosphate <=> ATP + 5-Phospho-alpha-D-ribose 1-diphosphate (R01071, EC 2.4.2.17). Catalysed by ATP phosphoribosyltransferase: hisG (MTP37_00860).
(2) 1-(5-Phospho-D-ribosyl)-ATP <=> Phosphoribosyl-AMP. 1-(5-Phospho-D-ribosyl)-ATP + H2O <=> Phosphoribosyl-AMP + Diphosphate (R04035, EC 3.6.1.31). Catalysed by phosphoribosyl-AMP cyclohydrolase / phosphoribosyl-ATP pyrophosphohydrolase: hisIE (MTP37_00895).
(3) Phosphoribosyl-AMP <=> 5-(5-Phospho-D-ribosylaminoformimino)-1-(5-phosphoribosyl)-imidazole-4-carboxamide. Phosphoribosyl-AMP + H2O <=> 5-(5-Phospho-D-ribosylaminoformimino)-1-(5-phosphoribosyl)-imidazole-4-carboxamide (R04037, EC 3.5.4.19). Catalysed by phosphoribosyl-AMP cyclohydrolase / phosphoribosyl-ATP pyrophosphohydrolase: hisIE.
(4) 5-(5-Phospho-D-ribosylaminoformimino)-1-(5-phosphoribosyl)-imidazole-4-carboxamide <=> N-(5'-Phospho-D-1'-ribulosylformimino)-5-amino-1-(5''-phospho-D-ribosyl)-4-imidazolecarboxamide (R04640, EC 5.3.1.16). Catalysed by phosphoribosylformimino-5-aminoimidazole carboxamide ribotide isomerase: hisA (MTP37_00885).
(5) N-(5'-Phospho-D-1'-ribulosylformimino)-5-amino-1-(5''-phospho-D-ribosyl)-4-imidazolecarboxamide <=> D-erythro-1-(Imidazol-4-yl)glycerol 3-phosphate. N-(5'-Phospho-D-1'-ribulosylformimino)-5-amino-1-(5''-phospho-D-ribosyl)-4-imidazolecarboxamide + L-Glutamine <=> D-erythro-1-(Imidazol-4-yl)glycerol 3-phosphate + 1-(5'-Phosphoribosyl)-5-amino-4-imidazolecarboxamide + L-Glutamate (R04558, EC 4.3.2.10). Catalysed by imidazole glycerol-phosphate synthase subunit HisF: hisF (MTP37_00890); imidazole glycerol-phosphate synthase subunit HisH: hisH (MTP37_00880).
(6) D-erythro-1-(Imidazol-4-yl)glycerol 3-phosphate <=> 3-(Imidazol-4-yl)-2-oxopropyl phosphate. D-erythro-1-(Imidazol-4-yl)glycerol 3-phosphate <=> 3-(Imidazol-4-yl)-2-oxopropyl phosphate + H2O (R03457, EC 4.2.1.19). Catalysed by imidazoleglycerol-phosphate dehydratase: hisB (MTP37_00875).
(7) 3-(Imidazol-4-yl)-2-oxopropyl phosphate <=> L-Histidinol phosphate. L-Histidinol phosphate + 2-Oxoglutarate <=> 3-(Imidazol-4-yl)-2-oxopropyl phosphate + L-Glutamate (R03243, EC 2.6.1.9). Catalysed by histidinol-phosphate aminotransferase: hisC (MTP37_00870).
(8) L-Histidinol phosphate <=> L-Histidinol. L-Histidinol phosphate + H2O <=> L-Histidinol + Orthophosphate (R03013, EC 3.1.3.15). Catalysed by histidinol-phosphatase (PHP family): MTP37_00900.
(9) L-Histidinol <=> L-Histidinal. L-Histidinol + NAD+ <=> L-Histidinal + NADH + H+ (R03012, EC 1.1.1.23). Catalysed by histidinol dehydrogenase: hisD (MTP37_00865).
(10) L-Histidinal <=> L-Histidine. L-Histidinal + H2O + NAD+ <=> L-Histidine + NADH + H+ (R01163, EC 1.1.1.23). Catalysed by histidinol dehydrogenase: hisD.

Lysine biosynthesis, DAP aminotransferase pathway, aspartate => lysine (module M00527, complete in this genome)
(1) L-Aspartate <=> 4-Phospho-L-aspartate. ATP + L-Aspartate <=> ADP + 4-Phospho-L-aspartate (R00480, EC 2.7.2.4). Catalysed by aspartate kinase: MTP37_08655.
(2) 4-Phospho-L-aspartate <=> L-Aspartate 4-semialdehyde. L-Aspartate 4-semialdehyde + Orthophosphate + NADP+ <=> 4-Phospho-L-aspartate + NADPH + H+ (R02291, EC 1.2.1.11). Catalysed by aspartate-semialdehyde dehydrogenase: asd (MTP37_07045).
(3) L-Aspartate 4-semialdehyde <=> (2S,4S)-4-Hydroxy-2,3,4,5-tetrahydrodipicolinate. L-Aspartate 4-semialdehyde + Pyruvate <=> (2S,4S)-4-Hydroxy-2,3,4,5-tetrahydrodipicolinate + H2O (R10147, EC 4.3.3.7). Catalysed by 4-hydroxy-tetrahydrodipicolinate synthase: dapA (MTP37_07050).
(4) (2S,4S)-4-Hydroxy-2,3,4,5-tetrahydrodipicolinate <=> 2,3,4,5-Tetrahydrodipicolinate. 2,3,4,5-Tetrahydrodipicolinate + NAD+ + H2O <=> (2S,4S)-4-Hydroxy-2,3,4,5-tetrahydrodipicolinate + NADH + H+ (R04198, EC 1.17.1.8). Catalysed by 4-hydroxy-tetrahydrodipicolinate reductase: dapB (MTP37_07055). Alternatively: 2,3,4,5-Tetrahydrodipicolinate + NADP+ + H2O <=> (2S,4S)-4-Hydroxy-2,3,4,5-tetrahydrodipicolinate + NADPH + H+ (R04199, EC 1.17.1.8). Catalysed by 4-hydroxy-tetrahydrodipicolinate reductase: dapB.
(5) 2,3,4,5-Tetrahydrodipicolinate <=> LL-2,6-Diaminoheptanedioate. Reaction R07613.
(6) LL-2,6-Diaminoheptanedioate <=> meso-2,6-Diaminoheptanedioate (R02735, EC 5.1.1.7). Catalysed by diaminopimelate epimerase: dapF (MTP37_09200).
(7) meso-2,6-Diaminoheptanedioate <=> L-Lysine. Reaction R00451.

Valine/isoleucine biosynthesis, pyruvate => valine / 2-oxobutanoate => isoleucine (module M00019, complete in this genome)
(1) Pyruvate <=> (S)-2-Acetolactate. (S)-2-Acetolactate + CO2 <=> 2 Pyruvate (R00226, EC 2.2.1.6). Catalysed by acetolactate synthase I/II/III large subunit: ilvB (MTP37_02510); acetolactate synthase I/III small subunit: ilvN (MTP37_02515).
(2) (S)-2-Acetolactate <=> 3-Hydroxy-3-methyl-2-oxobutanoic acid (R05071, EC 1.1.1.86). Catalysed by ketol-acid reductoisomerase: ilvC (MTP37_02520).
(3) 3-Hydroxy-3-methyl-2-oxobutanoic acid <=> (R)-2,3-Dihydroxy-3-methylbutanoate. (R)-2,3-Dihydroxy-3-methylbutanoate + NADP+ <=> 3-Hydroxy-3-methyl-2-oxobutanoic acid + NADPH + H+ (R04440, EC 1.1.1.86). Catalysed by ketol-acid reductoisomerase: ilvC.
- Alternative to steps 2-3: (S)-2-Acetolactate => (R)-2,3-Dihydroxy-3-methylbutanoate. (R)-2,3-Dihydroxy-3-methylbutanoate + NADP+ <=> (S)-2-Acetolactate + NADPH + H+ (R04439, EC 1.1.1.86). Catalysed by ketol-acid reductoisomerase: ilvC.
(4) (R)-2,3-Dihydroxy-3-methylbutanoate <=> 3-Methyl-2-oxobutanoic acid. Reaction R04441.
(5) 3-Methyl-2-oxobutanoic acid <=> L-Valine. Reaction R01214.
(6) New starting compound: 2-Oxobutanoate <=> (S)-2-Aceto-2-hydroxybutanoate. Pyruvate + 2-Oxobutanoate <=> (S)-2-Aceto-2-hydroxybutanoate + CO2 (R08648, EC 2.2.1.6). Catalysed by acetolactate synthase I/II/III large subunit: ilvB; acetolactate synthase I/III small subunit: ilvN.
(7) (S)-2-Aceto-2-hydroxybutanoate <=> (R)-3-Hydroxy-3-methyl-2-oxopentanoate (R05069, EC 1.1.1.86). Catalysed by ketol-acid reductoisomerase: ilvC.
(8) (R)-3-Hydroxy-3-methyl-2-oxopentanoate <=> (R)-2,3-Dihydroxy-3-methylpentanoate. (R)-2,3-Dihydroxy-3-methylpentanoate + NADP+ <=> (R)-3-Hydroxy-3-methyl-2-oxopentanoate + NADPH + H+ (R05068, EC 1.1.1.86). Catalysed by ketol-acid reductoisomerase: ilvC.
(9) (R)-2,3-Dihydroxy-3-methylpentanoate <=> (S)-3-Methyl-2-oxopentanoic acid. Reaction R05070.
(10) (S)-3-Methyl-2-oxopentanoic acid <=> L-Isoleucine. Reaction R02199.

Leucine biosynthesis, 2-oxoisovalerate => 2-oxoisocaproate (module M00432, complete in this genome)
(1) 3-Methyl-2-oxobutanoic acid + Acetyl-CoA <=> alpha-Isopropylmalate. Reaction R01213.
(2) alpha-Isopropylmalate <=> (2R,3S)-3-Isopropylmalate. alpha-Isopropylmalate <=> 2-Isopropylmaleate + H2O (R03968, EC 4.2.1.33). Catalysed by 3-isopropylmalate/(R)-2-methylmalate dehydratase large subunit: leuC (MTP37_02575); 3-isopropylmalate/(R)-2-methylmalate dehydratase small subunit: leuD (MTP37_02570). Then: (2R,3S)-3-Isopropylmalate <=> 2-Isopropylmaleate + H2O (R04001, EC 4.2.1.33). Catalysed by 3-isopropylmalate/(R)-2-methylmalate dehydratase large subunit: leuC; 3-isopropylmalate/(R)-2-methylmalate dehydratase small subunit: leuD.
(3) (2R,3S)-3-Isopropylmalate => 4-Methyl-2-oxopentanoate. (2R,3S)-3-Isopropylmalate + NAD+ <=> (2S)-2-Isopropyl-3-oxosuccinate + NADH + H+ (R04426, EC 1.1.1.85). Catalysed by 3-isopropylmalate dehydrogenase: leuB (MTP37_02565). Then: 4-Methyl-2-oxopentanoate + CO2 <=> (2S)-2-Isopropyl-3-oxosuccinate (R01652). Non-enzymatic.

dTDP-L-Rha biosynthesis, Glc-1P => dTDP-L-Rha (module M00793, complete in this genome)
(1) D-Glucose 1-phosphate <=> dTDP-glucose. dTTP + D-Glucose 1-phosphate <=> Diphosphate + dTDP-glucose (R02328, EC 2.7.7.24). Catalysed by glucose-1-phosphate thymidylyltransferase: rfbA (MTP37_03130).
(2) dTDP-glucose <=> dTDP-4-oxo-6-deoxy-D-glucose. dTDP-glucose <=> dTDP-4-oxo-6-deoxy-D-glucose + H2O (R06513, EC 4.2.1.46). Catalysed by dTDP-glucose 4,6-dehydratase: rfbB (MTP37_03145).
(3) dTDP-4-oxo-6-deoxy-D-glucose <=> dTDP-4-dehydro-beta-L-rhamnose (R06514, EC 5.1.3.13). Catalysed by dTDP-4-dehydrorhamnose 3,5-epimerase: rfbC (MTP37_01700).
(4) dTDP-4-dehydro-beta-L-rhamnose <=> dTDP-L-rhamnose. Reaction R02777.

C5 isoprenoid biosynthesis, non-mevalonate pathway (module M00096, partly present)
(1) D-Glyceraldehyde 3-phosphate + Pyruvate <=> 1-Deoxy-D-xylulose 5-phosphate. Pyruvate + D-Glyceraldehyde 3-phosphate <=> 1-Deoxy-D-xylulose 5-phosphate + CO2 (R05636, EC 2.2.1.7). Catalysed by 1-deoxy-D-xylulose-5-phosphate synthase: dxs (MTP37_07095).
(2) 1-Deoxy-D-xylulose 5-phosphate <=> 2-C-Methyl-D-erythritol 4-phosphate. 2-C-Methyl-D-erythritol 4-phosphate + NADP+ <=> 1-Deoxy-D-xylulose 5-phosphate + NADPH + H+ (R05688, EC 1.1.1.267). Catalysed by 1-deoxy-D-xylulose-5-phosphate reductoisomerase: dxr (MTP37_08740).
(3) 2-C-Methyl-D-erythritol 4-phosphate <=> 4-(Cytidine 5'-diphospho)-2-C-methyl-D-erythritol. 2-C-Methyl-D-erythritol 4-phosphate + CTP <=> 4-(Cytidine 5'-diphospho)-2-C-methyl-D-erythritol + Diphosphate (R05633, EC 2.7.7.60). Catalysed by 2-C-methyl-D-erythritol 4-phosphate cytidylyltransferase / 2-C-methyl-D-erythritol 2,4-cyclodiphosphate synthase: ispF (MTP37_08915).
(4) 4-(Cytidine 5'-diphospho)-2-C-methyl-D-erythritol <=> 2-Phospho-4-(cytidine 5'-diphospho)-2-C-methyl-D-erythritol. 4-(Cytidine 5'-diphospho)-2-C-methyl-D-erythritol + ATP <=> 2-Phospho-4-(cytidine 5'-diphospho)-2-C-methyl-D-erythritol + ADP (R05634, EC 2.7.1.148). Catalysed by 4-diphosphocytidyl-2-C-methyl-D-erythritol kinase: ispE (MTP37_04180).
(5) 2-Phospho-4-(cytidine 5'-diphospho)-2-C-methyl-D-erythritol <=> 2-C-Methyl-D-erythritol 2,4-cyclodiphosphate. 2-Phospho-4-(cytidine 5'-diphospho)-2-C-methyl-D-erythritol <=> 2-C-Methyl-D-erythritol 2,4-cyclodiphosphate + CMP (R05637, EC 4.6.1.12). Catalysed by 2-C-methyl-D-erythritol 4-phosphate cytidylyltransferase / 2-C-methyl-D-erythritol 2,4-cyclodiphosphate synthase: ispF.
(6) 2-C-Methyl-D-erythritol 2,4-cyclodiphosphate <=> 1-Hydroxy-2-methyl-2-butenyl 4-diphosphate. 2-C-Methyl-D-erythritol 2,4-cyclodiphosphate + 2 Reduced ferredoxin <=> 1-Hydroxy-2-methyl-2-butenyl 4-diphosphate + H2O + 2 Oxidized ferredoxin (R08689, EC 1.17.7.1). Catalysed by (E)-4-hydroxy-3-methylbut-2-enyl-diphosphate synthase: ispG (MTP37_08750). Alternatively: 1-Hydroxy-2-methyl-2-butenyl 4-diphosphate + H2O + Oxidized flavodoxin <=> 2-C-Methyl-D-erythritol 2,4-cyclodiphosphate + Reduced flavodoxin (R10859, EC 1.17.7.3). Catalysed by (E)-4-hydroxy-3-methylbut-2-enyl-diphosphate synthase: ispG.
(7) 1-Hydroxy-2-methyl-2-butenyl 4-diphosphate <=> Isopentenyl diphosphate. Reaction R05884.
(8) Isopentenyl diphosphate <=> Dimethylallyl diphosphate. Reaction R01123.

Shikimate pathway, phosphoenolpyruvate + erythrose-4P => chorismate (module M00022, partly present)
(1) Phosphoenolpyruvate + D-Erythrose 4-phosphate <=> 2-Dehydro-3-deoxy-D-arabino-heptonate 7-phosphate. Phosphoenolpyruvate + D-Erythrose 4-phosphate + H2O <=> 2-Dehydro-3-deoxy-D-arabino-heptonate 7-phosphate + Orthophosphate (R01826, EC 2.5.1.54). Catalysed by 3-deoxy-7-phosphoheptulonate synthase: aroF (MTP37_01250), aroF (MTP37_03870).
(2) 2-Dehydro-3-deoxy-D-arabino-heptonate 7-phosphate <=> 3-Dehydroquinate. 2-Dehydro-3-deoxy-D-arabino-heptonate 7-phosphate <=> 3-Dehydroquinate + Orthophosphate (R03083, EC 4.2.3.4). Catalysed by 3-dehydroquinate synthase: aroB (MTP37_01270).
(3) 3-Dehydroquinate <=> 3-Dehydroshikimate. 3-Dehydroquinate <=> 3-Dehydroshikimate + H2O (R03084, EC 4.2.1.10). Catalysed by 3-dehydroquinate dehydratase I: aroD (MTP37_01625).
(4) 3-Dehydroshikimate <=> Shikimate. Reaction R02413.
(5) Shikimate <=> Shikimate 3-phosphate. Reaction R02412.
(6) Shikimate 3-phosphate <=> 5-O-(1-Carboxyvinyl)-3-phosphoshikimate. Phosphoenolpyruvate + Shikimate 3-phosphate <=> Orthophosphate + 5-O-(1-Carboxyvinyl)-3-phosphoshikimate (R03460, EC 2.5.1.19). Catalysed by 3-phosphoshikimate 1-carboxyvinyltransferase: aroA (MTP37_01245).
(7) 5-O-(1-Carboxyvinyl)-3-phosphoshikimate <=> Chorismate. 5-O-(1-Carboxyvinyl)-3-phosphoshikimate <=> Chorismate + Orthophosphate (R01714, EC 4.2.3.5). Catalysed by chorismate synthase: aroC (MTP37_01265).

Threonine biosynthesis, aspartate => homoserine => threonine (module M00018, partly present)
(1) L-Aspartate <=> 4-Phospho-L-aspartate. Reaction R00480 (MTP37_08655), as in step 1 of module M00527.
(2) 4-Phospho-L-aspartate <=> L-Aspartate 4-semialdehyde. Reaction R02291 (asd), as in step 2 of module M00527.
(3) L-Aspartate 4-semialdehyde <=> L-Homoserine. Reaction R01773 or R01775.
(4) L-Homoserine <=> O-Phospho-L-homoserine. ATP + L-Homoserine <=> ADP + O-Phospho-L-homoserine (R01771, EC 2.7.1.39). Catalysed by homoserine kinase: thrB (MTP37_08660).
(5) O-Phospho-L-homoserine <=> L-Threonine. O-Phospho-L-homoserine + H2O <=> L-Threonine + Orthophosphate (R01466, EC 4.2.3.1). Catalysed by threonine synthase: thrC (MTP37_06630).

Further reactions
- L-Glutamate <=> L-Glutamyl-tRNA(Glu). tRNA(Glu) + L-Glutamate + ATP <=> L-Glutamyl-tRNA(Glu) + Diphosphate + AMP (R05578, EC 6.1.1.17). Catalysed by glutamyl-tRNA synthetase: gltX (MTP37_01460), gluQRS (MTP37_12940).
- 2-Phosphoglycolate <=> Glycolate. 2-Phosphoglycolate + H2O <=> Glycolate + Orthophosphate (R01334, EC 3.1.3.18). Catalysed by phosphoglycolate phosphatase: MTP37_12985.
- 2,5-Diamino-6-(5-phospho-D-ribosylamino)pyrimidin-4(3H)-one <=> 5-Amino-6-(5'-phosphoribosylamino)uracil. 2,5-Diamino-6-(5-phospho-D-ribosylamino)pyrimidin-4(3H)-one + H2O <=> 5-Amino-6-(5'-phosphoribosylamino)uracil + Ammonia (R03459, EC 3.5.4.26). Catalysed by diaminohydroxyphosphoribosylaminopyrimidine deaminase / 5-amino-6-(5-phosphoribosylamino)uracil reductase: ribD (MTP37_11280).
- 5-Amino-6-(5'-phosphoribosylamino)uracil <=> 5-Amino-6-(5'-phospho-D-ribitylamino)uracil. 5-Amino-6-(5'-phospho-D-ribitylamino)uracil + NADP+ <=> 5-Amino-6-(5'-phosphoribosylamino)uracil + NADPH + H+ (R03458, EC 1.1.1.193). Catalysed by diaminohydroxyphosphoribosylaminopyrimidine deaminase / 5-amino-6-(5-phosphoribosylamino)uracil reductase: ribD.
- 5-Amino-6-(1-D-ribitylamino)uracil + L-3,4-Dihydroxybutan-2-one 4-phosphate <=> 6,7-Dimethyl-8-(D-ribityl)lumazine. 5-Amino-6-(1-D-ribitylamino)uracil + L-3,4-Dihydroxybutan-2-one 4-phosphate <=> 6,7-Dimethyl-8-(D-ribityl)lumazine + 2 H2O + Orthophosphate (R04457, EC 2.5.1.78). Catalysed by 6,7-dimethyl-8-ribityllumazine synthase: ribE (MTP37_11295).
- Indoleglycerol phosphate <=> Indole. Indoleglycerol phosphate <=> Indole + D-Glyceraldehyde 3-phosphate (R02340, EC 4.2.1.20). Catalysed by tryptophan synthase alpha chain: trpA (MTP37_05905).
- L-Methionine <=> S-Adenosyl-L-methionine. Orthophosphate + Diphosphate + S-Adenosyl-L-methionine <=> ATP + L-Methionine + H2O (R00177, EC 2.5.1.6). Catalysed by S-adenosylmethionine synthetase: metK (MTP37_02740).
- Acetyl-CoA + Oxaloacetate <=> Citrate. Citrate + CoA <=> Acetyl-CoA + H2O + Oxaloacetate (R00351, EC 2.3.3.5). Catalysed by 2-methylcitrate synthase: MTP37_02075.
- D-Glucose 1-phosphate <=> ADP-glucose. ATP + D-Glucose 1-phosphate <=> Diphosphate + ADP-glucose (R00948, EC 2.7.7.27). Catalysed by glucose-1-phosphate adenylyltransferase: MTP37_12190.
- Amylose <=> Starch (R02110, EC 2.4.1.18). Catalysed by 1,4-alpha-glucan branching enzyme: glgB (MTP37_10275), glgB (MTP37_12195).
- L-Serine <=> O-Acetyl-L-serine. L-Serine + Acetyl-CoA <=> O-Acetyl-L-serine + CoA (R00586, EC 2.3.1.30). Catalysed by serine O-acetyltransferase: MTP37_04575, MTP37_04610.
- L-Glutamine <=> Carbamoyl phosphate. 2 ATP + L-Glutamine + HCO3- + H2O <=> 2 ADP + Orthophosphate + L-Glutamate + Carbamoyl phosphate (R00575, EC 6.3.5.5). Catalysed by carbamoyl-phosphate synthase large subunit: carB (MTP37_11155).
- Carbamoyl phosphate <=> L-Citrulline. Carbamoyl phosphate + L-Ornithine <=> Orthophosphate + L-Citrulline (R01398, EC 2.1.3.3). Catalysed by ornithine carbamoyltransferase: argF (MTP37_00475), argF (MTP37_02245).
- N-(L-Arginino)succinate <=> L-Arginine. N-(L-Arginino)succinate <=> Fumarate + L-Arginine (R01086, EC 4.3.2.1). Catalysed by argininosuccinate lyase: argH (MTP37_00450).
- 1-(2-Carboxyphenylamino)-1-deoxy-D-ribulose 5-phosphate <=> Indoleglycerol phosphate. 1-(2-Carboxyphenylamino)-1-deoxy-D-ribulose 5-phosphate <=> Indoleglycerol phosphate + CO2 + H2O (R03508, EC 4.1.1.48). Catalysed by indole-3-glycerol phosphate synthase: trpC (MTP37_05890).
- Indoleglycerol phosphate <=> L-Tryptophan. L-Serine + Indoleglycerol phosphate <=> L-Tryptophan + D-Glyceraldehyde 3-phosphate + H2O (R02722, EC 4.2.1.20). Catalysed by tryptophan synthase alpha chain: trpA.
- Phenylpyruvate <=> L-Phenylalanine. L-Phenylalanine + 2-Oxoglutarate <=> Phenylpyruvate + L-Glutamate (R00694, EC 2.6.1.9). Catalysed by histidinol-phosphate aminotransferase: hisC.
- trans,trans-Farnesyl diphosphate <=> di-trans,poly-cis-Undecaprenyl diphosphate. trans,trans-Farnesyl diphosphate + 8 Isopentenyl diphosphate <=> di-trans,poly-cis-Undecaprenyl diphosphate + 8 Diphosphate (R06447, EC 2.5.1.31). Catalysed by undecaprenyl diphosphate synthase: uppS (MTP37_08730).
- Acyl-carrier protein + Malonyl-CoA <=> Malonyl-[acyl-carrier protein]. Malonyl-CoA + Acyl-carrier protein <=> CoA + Malonyl-[acyl-carrier protein] (R01626, EC 2.3.1.39). Catalysed by [acyl-carrier-protein] S-malonyltransferase: fabD (MTP37_09355).
- Acetyl-CoA <=> Malonyl-CoA. ATP + Acetyl-CoA + HCO3- <=> ADP + Orthophosphate + Malonyl-CoA (R00742, EC 6.4.1.2). Catalysed by acetyl-CoA carboxylase carboxyl transferase subunit beta: accD (MTP37_09330); acetyl-CoA/propionyl-CoA carboxylase carboxyl transferase subunit: MTP37_07395.
- Malonyl-CoA <=> Dodecanoyl-[acyl-carrier protein]. Malonyl-CoA + Acetyl-CoA <=> Dodecanoyl-[acyl-carrier protein] (R11671). Catalysed by [acyl-carrier-protein] S-malonyltransferase: fabD.
- Oxaloacetate <=> Phosphoenolpyruvate. ATP + Oxaloacetate <=> ADP + Phosphoenolpyruvate + CO2 (R00341, EC 4.1.1.49). Catalysed by phosphoenolpyruvate carboxykinase (ATP): pckA (MTP37_12675).
- Pyruvate <=> Acetyl-CoA. 2 Reduced ferredoxin + Acetyl-CoA + CO2 + 2 H+ <=> 2 Oxidized ferredoxin + Pyruvate + CoA (R01196, EC 1.2.7.1). Catalysed by pyruvate-ferredoxin/flavodoxin oxidoreductase: nifJ (MTP37_00085).
- L-Tyrosine <=> 3-(4-Hydroxyphenyl)pyruvate. L-Tyrosine + 2-Oxoglutarate <=> 3-(4-Hydroxyphenyl)pyruvate + L-Glutamate (R00734, EC 2.6.1.9). Catalysed by histidinol-phosphate aminotransferase: hisC.
- Dimethylallyl diphosphate <=> tRNA containing 6-isopentenyladenosine. Dimethylallyl diphosphate + tRNA adenine <=> Diphosphate + tRNA containing 6-isopentenyladenosine (R01122, EC 2.5.1.75). Catalysed by tRNA dimethylallyltransferase: miaA (MTP37_06530).
- L-Glutamate <=> 2-Oxoglutarate. 2 L-Glutamate + NADP+ <=> L-Glutamine + 2-Oxoglutarate + NADPH + H+ (R00114, EC 1.4.1.13). Catalysed by glutamate synthase (NADPH) large chain: gltB (MTP37_07970).
- L-Glutamate <=> L-Glutamyl 5-phosphate. ATP + L-Glutamate <=> ADP + L-Glutamyl 5-phosphate (R00239, EC 2.7.2.11). Catalysed by glutamate 5-kinase: proB (MTP37_05670).
- L-Glutamate <=> N-Acetyl-L-glutamate. Acetyl-CoA + L-Glutamate <=> CoA + N-Acetyl-L-glutamate (R00259, EC 2.3.1.1). Catalysed by glutamate N-acetyltransferase / amino-acid N-acetyltransferase: argJ (MTP37_00460).
- N-Acetyl-L-glutamate <=> N-Acetyl-L-glutamate 5-phosphate. ATP + N-Acetyl-L-glutamate <=> ADP + N-Acetyl-L-glutamate 5-phosphate (R02649, EC 2.7.2.8). Catalysed by acetylglutamate kinase: argB (MTP37_00465).
- L-Serine <=> Pyruvate. L-Serine <=> Pyruvate + Ammonia (R00220, EC 4.3.1.17, 4.3.1.19). Catalysed by L-serine dehydratase: sdaAA (MTP37_12425), sdaAB (MTP37_12430); threonine dehydratase: ilvA (MTP37_02495).
- O-Phospho-L-serine <=> 3-Phosphonooxypyruvate. O-Phospho-L-serine + 2-Oxoglutarate <=> 3-Phosphonooxypyruvate + L-Glutamate (R04173, EC 2.6.1.52). Catalysed by phosphoserine aminotransferase: serC (MTP37_11320).
- 2-(2'-Methylthio)ethylmalic acid <=> 3-(2'-Methylthio)ethylmalic acid (R08620, EC 4.2.1.170). Catalysed by 3-isopropylmalate/(R)-2-methylmalate dehydratase large subunit: leuC.
- 2-Phospho-D-glycerate <=> Phosphoenolpyruvate. 2-Phospho-D-glycerate <=> Phosphoenolpyruvate + H2O (R00658, EC 4.2.1.11). Catalysed by enolase 1/2/3: eno (MTP37_01980).
- 2-Phospho-D-glycerate <=> 3-Phospho-D-glycerate (R01518, EC 5.4.2.12). Catalysed by 2,3-bisphosphoglycerate-independent phosphoglycerate mutase: gpmI (MTP37_05105).
- Ammonia <=> L-Glutamine. L-Glutamine + H2O <=> L-Glutamate + Ammonia (R00256, EC 6.3.5.5). Catalysed by carbamoyl-phosphate synthase large subunit: carB.
- L-Proline <=> (S)-1-Pyrroline-5-carboxylate. L-Proline + NAD+ <=> (S)-1-Pyrroline-5-carboxylate + NADH + H+ (R01248, EC 1.5.1.2). Catalysed by pyrroline-5-carboxylate reductase: proC (MTP37_05675).
- L-Proline <=> (S)-1-Pyrroline-5-carboxylate. L-Proline + NADP+ <=> (S)-1-Pyrroline-5-carboxylate + NADPH + H+ (R01251, EC 1.5.1.2). Catalysed by pyrroline-5-carboxylate reductase: proC.
- ATP + Glycerol <=> ADP + sn-Glycerol 3-phosphate (R00847, EC 2.7.1.30). Catalysed by glycerol kinase: glpK (MTP37_03775).
- Phosphatidate <=> CDP-diacylglycerol. CTP + Phosphatidate <=> Diphosphate + CDP-diacylglycerol (R01799, EC 2.7.7.41). Catalysed by phosphatidate cytidylyltransferase: MTP37_08735.
- N-Acetyl-L-glutamate 5-semialdehyde <=> N-Acetyl-L-glutamate 5-phosphate. N-Acetyl-L-glutamate 5-semialdehyde + Orthophosphate + NADP+ <=> N-Acetyl-L-glutamate 5-phosphate + NADPH + H+ (R03443, EC 1.2.1.38). Catalysed by N-acetyl-gamma-glutamyl-phosphate reductase: argC (MTP37_00455).
- S-Adenosylmethioninamine + Putrescine <=> Spermidine. S-Adenosylmethioninamine + Putrescine <=> 5'-Methylthioadenosine + Spermidine (R01920, EC 2.5.1.16). Catalysed by spermidine synthase: speE (MTP37_12895).
- sn-Glycerol 3-phosphate <=> 1-Acyl-sn-glycerol 3-phosphate. Acyl phosphate + sn-Glycerol 3-phosphate <=> 1-Acyl-sn-glycerol 3-phosphate + Orthophosphate (R12241, EC 2.3.1.275). Catalysed by acyl phosphate:glycerol-3-phosphate acyltransferase: plsY (MTP37_04475).
- D-Ribulose 5-phosphate <=> D-Xylulose 5-phosphate (R01529, EC 5.1.3.1). Catalysed by ribulose-phosphate 3-epimerase: rpe (MTP37_12525).
- D-Fructose 6-phosphate <=> D-Fructose 1,6-bisphosphate. ATP + D-Fructose 6-phosphate <=> ADP + D-Fructose 1,6-bisphosphate (R00756, EC 2.7.1.11). Catalysed by 6-phosphofructokinase 1: pfkA (MTP37_06735).
- D-Fructose 1,6-bisphosphate <=> Glycerone phosphate + D-Glyceraldehyde 3-phosphate (R01068, EC 4.1.2.13). Catalysed by fructose-bisphosphate aldolase, class II: fba (MTP37_11105).
- D-Glyceraldehyde 3-phosphate <=> Glycerone phosphate (R01015, EC 5.3.1.1). Catalysed by triosephosphate isomerase (TIM): tpiA (MTP37_05110).
- D-Glyceraldehyde 3-phosphate <=> 3-Phospho-D-glyceroyl phosphate. D-Glyceraldehyde 3-phosphate + Orthophosphate + NAD+ <=> 3-Phospho-D-glyceroyl phosphate + NADH + H+ (R01061, EC 1.2.1.12). Catalysed by glyceraldehyde 3-phosphate dehydrogenase (phosphorylating): gap (MTP37_04540).
- D-Ribose 5-phosphate <=> D-Ribulose 5-phosphate (R01056, EC 5.3.1.6). Catalysed by ribose 5-phosphate isomerase B: rpiB (MTP37_02555).
- Indole <=> L-Tryptophan. L-Serine + Indole <=> L-Tryptophan + H2O (R00674, EC 4.2.1.20). Catalysed by tryptophan synthase alpha chain: trpA.
- Agmatine <=> N-Carbamoylputrescine. Agmatine + H2O <=> N-Carbamoylputrescine + Ammonia (R01416, EC 3.5.3.12). Catalysed by agmatine deiminase: aguA (MTP37_01370).
- Propanoyl-CoA <=> (S)-Methylmalonyl-CoA. ATP + Propanoyl-CoA + HCO3- <=> ADP + Orthophosphate + (S)-Methylmalonyl-CoA (R01859, EC 6.4.1.3). Catalysed by acetyl-CoA/propionyl-CoA carboxylase carboxyl transferase subunit: MTP37_07395.
- Starch <=> D-Glucose 1-phosphate. Starch + Orthophosphate <=> Amylose + D-Glucose 1-phosphate (R02111, EC 2.4.1.1). Catalysed by 4-alpha-glucanotransferase: malQ (MTP37_08140), malQ (MTP37_10700), malQ (MTP37_12570).
- L-Homoserine <=> O-Succinyl-L-homoserine. Succinyl-CoA + L-Homoserine <=> CoA + O-Succinyl-L-homoserine (R01777, EC 2.3.1.46). Catalysed by homoserine O-succinyltransferase/O-acetyltransferase: metA (MTP37_10525).
- L-Threonine <=> 2-Oxobutanoate. L-Threonine <=> 2-Oxobutanoate + Ammonia (R00996, EC 4.3.1.19). Catalysed by threonine dehydratase: ilvA.
- Xanthosine 5'-phosphate <=> Xanthine. Xanthosine 5'-phosphate + Diphosphate <=> Xanthine + 5-Phospho-alpha-D-ribose 1-diphosphate (R02142, EC 2.4.2.8). Catalysed by hypoxanthine phosphoribosyltransferase: hpt (MTP37_09055).
- Xanthosine <=> Xanthine. Xanthosine + Orthophosphate <=> Xanthine + alpha-D-Ribose 1-phosphate (R02297, EC 2.4.2.1). Catalysed by purine-nucleoside phosphorylase: deoD (MTP37_08975).
- L-Asparagine <=> L-Aspartate. ATP + L-Aspartate + Ammonia <=> AMP + Diphosphate + L-Asparagine (R00483, EC 6.3.1.1). Catalysed by aspartate--ammonia ligase: asnA (MTP37_01925).
- L-Asparagine <=> L-Aspartate. ATP + L-Aspartate + L-Glutamine + H2O <=> AMP + Diphosphate + L-Asparagine + L-Glutamate (R00578, EC 6.3.5.4). Catalysed by asparagine synthase (glutamine-hydrolysing): asnB (MTP37_10255).
- 5-Phosphoribosylamine <=> 5-Phospho-alpha-D-ribose 1-diphosphate. 5-Phosphoribosylamine + Diphosphate + L-Glutamate <=> L-Glutamine + 5-Phospho-alpha-D-ribose 1-diphosphate + H2O (R01072, EC 2.4.2.14). Catalysed by amidophosphoribosyltransferase: purF (MTP37_03885).
- Butanoyl-CoA <=> Crotonoyl-CoA. Butanoyl-CoA + FAD <=> FADH2 + Crotonoyl-CoA (R01175, EC 1.3.8.1). Catalysed by butyryl-CoA dehydrogenase: MTP37_05720.
- N-Acetylornithine <=> N-Acetyl-L-glutamate 5-semialdehyde. N-Acetylornithine + 2-Oxoglutarate <=> N-Acetyl-L-glutamate 5-semialdehyde + L-Glutamate (R02283, EC 2.6.1.11). Catalysed by acetylornithine/N-succinyldiaminopimelate aminotransferase: MTP37_00470.
- (S)-2-Methylbutanoyl-CoA <=> 2-Methylbut-2-enoyl-CoA. (S)-2-Methylbutanoyl-CoA + Acceptor <=> 2-Methylbut-2-enoyl-CoA + Reduced acceptor (R03172, EC 1.3.8.1). Catalysed by butyryl-CoA dehydrogenase: MTP37_05720.
- 5-Phosphoribosylamine <=> 5'-Phosphoribosylglycinamide. ATP + 5-Phosphoribosylamine + Glycine <=> ADP + Orthophosphate + 5'-Phosphoribosylglycinamide (R04144, EC 6.3.4.13). Catalysed by phosphoribosylamine---glycine ligase: purD (MTP37_03910).
- 5'-Phosphoribosylglycinamide <=> 5'-Phosphoribosyl-N-formylglycinamide. 10-Formyltetrahydrofolate + 5'-Phosphoribosylglycinamide <=> Tetrahydrofolate + 5'-Phosphoribosyl-N-formylglycinamide (R04325, EC 2.1.2.2). Catalysed by phosphoribosylglycinamide formyltransferase 1: purN (MTP37_03895).
- 2-(Formamido)-N1-(5'-phosphoribosyl)acetamidine <=> Aminoimidazole ribotide. ATP + 2-(Formamido)-N1-(5'-phosphoribosyl)acetamidine <=> ADP + Orthophosphate + Aminoimidazole ribotide (R04208, EC 6.3.3.1). Catalysed by phosphoribosylformylglycinamidine cyclo-ligase: purM (MTP37_03890).
- 5-Carboxyamino-1-(5-phospho-D-ribosyl)imidazole <=> 1-(5-Phospho-D-ribosyl)-5-amino-4-imidazolecarboxylate (R07405, EC 5.4.99.18). Catalysed by 5-(carboxyamino)imidazole ribonucleotide mutase: purE (MTP37_03880).
- 1-(5'-Phosphoribosyl)-5-amino-4-(N-succinocarboxamide)-imidazole <=> 1-(5'-Phosphoribosyl)-5-amino-4-imidazolecarboxamide. 1-(5'-Phosphoribosyl)-5-amino-4-(N-succinocarboxamide)-imidazole <=> Fumarate + 1-(5'-Phosphoribosyl)-5-amino-4-imidazolecarboxamide (R04559, EC 4.3.2.2). Catalysed by adenylosuccinate lyase: purB (MTP37_03920).
- Links Sinigrin and Sinigrin-6-phosphate. Sinigrin + Protein N(pi)-phospho-L-histidine <=> Sinigrin-6-phosphate + Protein histidine (R13791, EC 2.7.1.-). Catalysed by beta-glucoside PTS system EIICBA component: MTP37_05140.
- UDP-glucose <=> D-Glucose 1-phosphate. UTP + D-Glucose 1-phosphate <=> Diphosphate + UDP-glucose (R00289, EC 2.7.7.9). Catalysed by UTP--glucose-1-phosphate uridylyltransferase: MTP37_08090.
- D-Fructose <=> D-Fructose 6-phosphate. ATP + D-Fructose <=> ADP + D-Fructose 6-phosphate (R00760, EC 2.7.1.4). Catalysed by fructokinase: MTP37_03600.
- Sucrose <=> D-Fructose. Sucrose + H2O <=> D-Fructose + D-Glucose (R00801, EC 3.2.1.20, 3.2.1.26). Catalysed by alpha-glucosidase: MTP37_06360; beta-fructofuranosidase: MTP37_03635.

Other genes on the map
- ppdK (MTP37_11680): pyruvate, orthophosphate dikinase [K01006; EC 2.7.9.1]
- plsX (MTP37_04260): phosphate acyltransferase [K03621; EC 2.3.1.274]
- aguB (MTP37_01375): N-carbamoylputrescine amidase [K12251; EC 3.5.1.53]

Modules complete in this genome
- Lysine biosynthesis, DAP aminotransferase pathway, aspartate => lysine (M00527)
- Valine/isoleucine biosynthesis, pyruvate => valine / 2-oxobutanoate => isoleucine (M00019)
- Cysteine biosynthesis, serine => cysteine (M00021)
- Histidine biosynthesis, PRPP => histidine (M00026)
- Leucine biosynthesis, 2-oxoisovalerate => 2-oxoisocaproate (M00432)
- dTDP-L-Rha biosynthesis, Glc-1P => dTDP-L-Rha (M00793)
